SRR9222184.asm1 (Gibbons-Lab/2021_microbiome_course_data): Valine, leucine and isoleucine degradation
Organism: an organism or community that the file does not name
4 reactions and 1 gene.
The model file names no subsystems; reactions are grouped by the subsystem or pathway that their identifiers have in BiGG, VMH, KEGG or MetaCyc, so a group may be only a fragment of its pathway.

1. 3-hydroxyacyl-CoA dehydratase (3-hydroxyisobutyryl-CoA) (mitochondria), EC 4.2.1.17
   2-Methylprop-2-enoyl-CoA + H2O => (S)-3-Hydroxyisobutyryl-CoA  (cytosol)
   Rhea 31175, 31176; KEGG R04224; MetaNetX MNXR138263

2. 2-oxoisovalerate dehydrogenase (acylating; 4-methyl-2-oxopentaoate), EC 1.2.1.25
   4-Methyl-2-oxopentanoate + CoA + NAD+ <=> CO2 + Isovaleryl-CoA + NADH  (cytosol)
   Genes: k79_9_65
   Rhea 25177, 25178; KEGG R01651; MetaNetX MNXR102172

3. 2-oxoisovalerate dehydrogenase (acylating; 3-methyl-2-oxobutanoate), EC 1.2.1.25
   3-Methyl-2-oxobutanoate + CoA + NAD+ => CO2 + Isobutyryl-CoA + NADH  (cytosol)
   Genes: k79_9_65
   Rhea 13997, 13998; KEGG R01210; MetaNetX MNXR102173

4. 2-oxoisovalerate dehydrogenase (acylating; 3-methyl-2-oxopentanoate), EC 1.2.1.25
   (S)-3-Methyl-2-oxopentanoate + CoA + NAD+ => 2-Methylbutanoyl-CoA + CO2 + NADH  (cytosol)
   Genes: k79_9_65
   Rhea 30907, 30908; MetaNetX MNXR102174